Ribosome biogenesis in eukaryotes - Cobetia sp. cqz5-12
KEGG pathway cobc03008
Organism: Cobetia sp. cqz5-12 (Prokaryotes > Bacteria > other Gammaproteobacteria > Cobetia)
Projected from a reference pathway through KEGG orthologs, so not all of it need apply to this organism.
Only part of this genome's gene assignments is listed here.
Class: Genetic Information Processing > Translation

Genes
- F8A90_04610: ribonuclease III [K03685; EC 3.1.26.3]
- F8A90_10170: serine protein kinase RIO [K07178; EC 2.7.11.1]
